One subsystem of AGORA2 Helicobacter pylori Shi112, a genome-scale metabolic model of Helicobacter pylori Shi112, version 2.01: 4 reactions and 3 genes.
Reactions are grouped by the subsystem they have in other AGORA2 strains.

1. Dimethylallyltranstransferase, EC 2.5.1.1
   Dimethylallyl diphosphate + Isopentenyl diphosphate → Geranyl diphosphate + Diphosphate  (cytoplasm)
   Genes: unknown gene and HPSH112_RS04720 and unknown genes

2. Geranyltranstransferase, EC 2.5.1.10
   Geranyl diphosphate + Isopentenyl diphosphate → Farnesyl diphosphate + Diphosphate  (cytoplasm)
   Genes: unknown genes and HPSH112_RS04720 and unknown gene) or HPSH112_RS04720

3. Farnesyltranstransferase (Trans, Trans, Cis-Geranylgeranyl Diphosphate-Generating), EC 2.5.1.-
   Farnesyl diphosphate + Isopentenyl diphosphate → Diphosphate + trans,trans,cis-Geranylgeranyl diphosphate  (cytoplasm)
   Genes: HPSH112_RS06020

4. Squalene epoxidase (nad[c])
   H+ + NADH + O2 + squalene → (S)-2,3-epoxysqualene + H2O + NAD+  (cytoplasm)
   Genes: sodB

Subsystem: Cholesterol metabolism